Nicotinate and nicotinamide metabolism in Streptococcus pyogenes M1 476
Subsystem of 1207470.4 (emmamglass/PATHGENN), a genome-scale metabolic model of Streptococcus pyogenes M1 476. It holds 13 reactions and 16 genes.
The model file names no subsystems; reactions are grouped by the subsystem or pathway that their identifiers have in BiGG, VMH, KEGG or MetaCyc, so a group may be only a fragment of its pathway.
Gene identifiers with a prefix, such as spya:A20_0190, appear to be sequence matches in KEGG and can belong to other species.

reaction | equation | compartment | EC | gene rule | PMID
rxn20263_c: Nadase | H2O + NAD → H+ + Nicotinamide + ADPribose | cytosol | 3.2.2.5, 3.2.2.6 | spya:A20_0190 | -
rxn01646_c: N-Ribosylnicotinamide:orthophosphate ribosyltransferase | N-Ribosylnicotinamide + Phosphate ⇌ H+ + Nicotinamide + Ribose 1-phosphate | cytosol | 2.4.2.1 | spy:SPy_0894 or spy:SPy_0892 | -
rxn38280_c: Nicotinamidase | H2O + Nicotinamide ⇌ NH3 + Niacin | cytosol | 3.5.1.19, 3.5.1.4 | ast:Asulf_01056 | -
rxn01647_c: Nicotinate D-ribonucleoside:orthophosphate ribosyltransferase | Nicotinate D-ribonucleoside + Phosphate ⇌ Niacin + H+ + Ribose 1-phosphate | cytosol | 2.4.2.1 | spy:SPy_0894 or spy:SPy_0892 | -
rxn31946_c: Nicotinate Phosphoribosyltransferase | PPi + Nicotinate ribonucleotide ⇌ PRPP + Niacin | cytosol | 2.4.2.11 | aaxa:NCTC10138_01451 or spy:SPy_1653 | -
rxn38696_c: Rxnbwi-19.X | ATP + NAD ⇌ NADP + ADP + H+ | cytosol | 2.7.1.23 | spy:SPy_1126 | -
rxn30860_c: Nicotinamide ribonucleotide phosphohydrolase | Nicotinamide ribonucleotide + H2O ⇌ Phosphate + N-Ribosylnicotinamide | cytosol | 3.1.3.5 | spy:SPy_0872 or paee:R70331_06225 or bih:BIP78_1623 | -
rxn01671_c: ATP:N-ribosylnicotinamide 5'-phosphotransferase | ATP + N-Ribosylnicotinamide ⇌ ADP + H+ + Nicotinamide ribonucleotide | cytosol | 2.7.1.22 | smf:Smon_0517 | -
rxn35311_c: Atp:Nicotinamide-Nucleotide Adenylyltransferase, Nucleus | ATP + Nicotinamide ribonucleotide ⇌ NAD + PPi | cytosol | 2.7.7.1, 2.7.7.18 | sdq:SDSE167_0403 or mul:MUL_3692 or smf:Smon_0517 or lbw:C3V36_10360 | -
rxn01669_c: Nicotinamide-D-ribonucleotide amidohydrolase | H2O + Nicotinamide ribonucleotide ⇌ NH3 + Nicotinate ribonucleotide | cytosol | 3.5.1.42 | spy:SPy_2117 | -
rxn02400_c: Nicotinate D-ribonucleotide phosphohydrolase | Nicotinate ribonucleotide + H2O → Phosphate + Nicotinate D-ribonucleoside | cytosol | 3.1.3.5 | spy:SPy_0872 or paee:R70331_06225 or bih:BIP78_1623 | -
rxn35310_c: Atp:Nicotinamide-Nucleotide Adenylyltransferase, Nucleus | ATP + Nicotinate ribonucleotide → PPi + Deamido-NAD | cytosol | 2.7.7.1, 2.7.7.18 | sdq:SDSE167_0403 or mul:MUL_3692 or smf:Smon_0517 or lbw:C3V36_10360 | -
rxn32216_c: Nad(+) Synthetase | Deamido-NAD + ATP + NH3 → NAD + PPi + AMP + 2 H+ | cytosol | 6.3.1.5, 6.3.5.1 | spy:SPy_1652 | -